Histidine metabolism in Paenibacillus graminis
Subsystem of Paenibacillus_graminis_C4D1M (opencobra/cobratoolbox), a genome-scale metabolic model of Paenibacillus graminis. It holds 20 reactions and 40 genes.

1. ATP phosphoribosyltransferase (ATPPRT), EC 2.4.2.17
   ATP + 5-Phospho-alpha-D-ribose 1-diphosphate → Diphosphate + 1-(5-Phosphoribosyl)-ATP  (cytosol)
   Genes: g.1267.peg.5896 or (unknown gene and g.1267.peg.4233)

2. phosphoribosyl-ATP pyrophosphatase (PRATPP), EC 3.6.1.31
   Water + 1-(5-Phosphoribosyl)-ATP → proton + Diphosphate + 1-(5-Phosphoribosyl)-AMP  (cytosol)
   Genes: g.1267.peg.5962 and g.1267.peg.5675

3. phosphoribosyl-AMP cyclohydrolase (PRAMPC), EC 3.5.4.19
   Water + 1-(5-Phosphoribosyl)-AMP → 1-(5-Phosphoribosyl)-5-[(5-phosphoribosylamino)methylideneamino]imidazole-4-carboxamide  (cytosol)
   Genes: (g.1267.peg.5962 and g.1267.peg.5675) or g.1267.peg.5165

4. 1-(5-phosphoribosyl)-5-[(5-phosphoribosylamino)methylideneamino)imidazole-4-carboxamide isomerase (PRMICI), EC 5.3.1.16
   1-(5-Phosphoribosyl)-5-[(5-phosphoribosylamino)methylideneamino]imidazole-4-carboxamide ⇌ 5-[(5-phospho-1-deoxyribulos-1-ylamino)methylideneamino]-1-(5-phosphoribosyl)imidazole-4-carboxamide  (cytosol)
   Genes: g.1267.peg.5152

5. Imidazole-glycerol-3-phosphate synthase (IG3PS), EC 2.4.2.-, 4.1.3.-, 4.3.2.
   L-glutamine + 5-[(5-phospho-1-deoxyribulos-1-ylamino)methylideneamino]-1-(5-phosphoribosyl)imidazole-4-carboxamide → 5-Amino-1-(5-Phospho-D-ribosyl)imidazole-4-carboxamide + D-erythro-1-(Imidazol-4-yl)glycerol 3-phosphate + L-glutamate(1-) + proton  (cytosol)
   Genes: (g.1267.peg.5289 and g.1267.peg.5102) or g.1267.peg.3822

6. imidazoleglycerol-phosphate dehydratase (IGPDH), EC 4.2.1.19
   D-erythro-1-(Imidazol-4-yl)glycerol 3-phosphate → Water + 3-(Imidazol-4-yl)-2-oxopropyl phosphate  (cytosol)
   Genes: g.1267.peg.5706

7. Histidinol-phosphate aminotransferase (EC 2.6.1.9) (HSTPTr)
   2-Oxoglutarate + L-Histidinol phosphate ⇌ L-glutamate(1-) + 3-(Imidazol-4-yl)-2-oxopropyl phosphate  (cytosol)
   Genes: g.1267.peg.3921 and (g.1267.peg.619 or g.1267.peg.5863)

8. Nforglu[c] amidohydrolase (NFORGLUAH), EC 3.5.1.68
   Water + N-Formyl-L-glutamate ⇌ Formate + L-glutamate(1-)  (cytosol)
   Genes: g.1267.peg.4746

9. histidinol-phosphatase (HISTP), EC 3.1.3.15
   Water + L-Histidinol phosphate → L-Histidinol + hydrogenphosphate  (cytosol)
   Genes: g.1267.peg.397

10. histidinol dehydrogenase (HISTD), EC 1.1.1.23
   Water + L-Histidinol + 2 Nicotinamide adenine dinucleotide → 3 proton + L-histidine + 2 Nicotinamide adenine dinucleotide - reduced  (cytosol)
   Genes: g.1267.peg.5886

11. Histidase (HISD)
   L-histidine → Ammonium + Urocanate  (cytosol)
   Genes: g.1267.peg.5081 or g.1267.peg.4190 or g.1267.peg.4641

12. Urocanase (URCN), EC 4.2.1.49
   Water + Urocanate → 4-Imidazolone-5-propanoate  (cytosol)
   Genes: g.1267.peg.4023

13. Imidazolonepropionase (IZPN), EC 3.5.2, 3.5.2.7
   4-Imidazolone-5-propanoate + Water → N-Formimidoyl-L-glutamate + proton  (cytosol)
   Genes: g.1267.peg.4473

14. formimidoylglutamase (FGLU), EC 3.5.3.8
   N-Formimidoyl-L-glutamate + Water + proton → Formamide + L-glutamate(1-)  (cytosol)
   Genes: g.1267.peg.974 or g.1267.peg.2586

15. N-Formimino-L-glutamate iminohydrolase (NFLGLNH)
   N-Formimidoyl-L-glutamate + Water + proton ⇌ N-Formyl-L-glutamate + Ammonium  (cytosol)
   Genes: g.1267.peg.4295

16. Histidine Decarboxylase (HISDC), EC 4.1.1.22, 4.1.1.28
   proton + L-histidine → carbon dioxide + histamium  (cytosol)
   Genes: g.1267.peg.1046

17. L-histidinol:NAD+ oxidoreductase (HISTDOX)
   L-Histidinol + Nicotinamide adenine dinucleotide ⇌ proton + L-Histidinal + Nicotinamide adenine dinucleotide - reduced  (cytosol)
   Genes: g.1267.peg.5886 or g.1267.peg.5886

18. L-histidinal:NAD+ oxidoreductase (HISTLOX)
   Water + L-Histidinal + Nicotinamide adenine dinucleotide → 2 proton + L-histidine + Nicotinamide adenine dinucleotide - reduced  (cytosol)
   Genes: g.1267.peg.5886 or g.1267.peg.5886

19. Imidazole Acetaldeyde Dehydrogenase (IMACTD), EC 1.2.1.3
   Water + imidazole-4-acetaldehyde + Nicotinamide adenine dinucleotide → 2 proton + imidazol-4-ylacetate + Nicotinamide adenine dinucleotide - reduced  (cytosol)
   Genes: g.1267.peg.3441 or g.1267.peg.1154 or g.1267.peg.4839 or g.1267.peg.1720 or g.1267.peg.5698 or g.1267.peg.1942 or g.1267.peg.1589 or g.1267.peg.4287 or g.1267.peg.4474 or g.1267.peg.1649 or g.1267.peg.6883 or g.1267.peg.1290

20. iad[c] amidohydrolase (INHINDH)
   Water + Indole-3-acetamide → indole-3-acetate + Ammonium  (cytosol)
   Genes: g.1267.peg.687 or g.1267.peg.4353 or g.1267.peg.4964